Benzoate degradation - Bacillus anthracis Ames
KEGG pathway ban00362
Organism: Bacillus anthracis Ames (Prokaryotes > Bacteria > Bacilli > Bacillus)
Projected from a reference pathway through KEGG orthologs, so not all of it need apply to this organism.
Class: Metabolism > Xenobiotics biodegradation and metabolism

[Reactions]
* Catechol => 2-Hydroxymuconate semialdehyde. Catechol + Oxygen <=> 2-Hydroxymuconate semialdehyde (R00816, EC 1.13.11.2). Catalysed by catechol 2,3-dioxygenase: BA_3587.
* 2-Hydroxymuconate <=> gamma-Oxalocrotonate (R03966, EC 5.3.2.6). Catalysed by 4-oxalocrotonate tautomerase: BA_5626.
* 3-Oxoadipyl-CoA => Succinyl-CoA + Acetyl-CoA. Succinyl-CoA + Acetyl-CoA <=> CoA + 3-Oxoadipyl-CoA (R00829, EC 2.3.1.16). Catalysed by acetyl-CoA acyltransferase: BA_5248.
* 2-Carboxy-2,5-dihydro-5-oxofuran-2-acetate <=> 2-Oxo-2,3-dihydrofuran-5-acetate. 2-Carboxy-2,5-dihydro-5-oxofuran-2-acetate <=> 2-Oxo-2,3-dihydrofuran-5-acetate + CO2 (R03470, EC 4.1.1.44). Catalysed by 4-carboxymuconolactone decarboxylase: BA_1940.
* 3-Hydroxypimeloyl-CoA => 3-Oxopimeloyl-CoA. 3-Hydroxypimeloyl-CoA + NAD+ <=> 3-Oxopimeloyl-CoA + NADH + H+ (R05305, EC 1.1.1.35). Catalysed by 3-hydroxyacyl-CoA dehydrogenase: BA_5249.
* 3-Oxopimeloyl-CoA => Glutaryl-CoA. 3-Oxopimeloyl-CoA + CoA <=> Glutaryl-CoA + Acetyl-CoA (R05586, EC 2.3.1.16). Catalysed by acetyl-CoA acyltransferase: BA_5248.
* Crotonoyl-CoA => (S)-3-Hydroxybutanoyl-CoA. (S)-3-Hydroxybutanoyl-CoA <=> Crotonoyl-CoA + H2O (R03026, EC 4.2.1.17). Catalysed by enoyl-CoA hydratase: BA_4761.
* (S)-3-Hydroxybutanoyl-CoA => Acetoacetyl-CoA. (S)-3-Hydroxybutanoyl-CoA + NADP+ <=> Acetoacetyl-CoA + NADPH + H+ (R01976, EC 1.1.1.157). Catalysed by 3-hydroxybutyryl-CoA dehydrogenase: BA_5588.
* Acetoacetyl-CoA => Acetyl-CoA. 2 Acetyl-CoA <=> CoA + Acetoacetyl-CoA (R00238, EC 2.3.1.16, 2.3.1.9). Catalysed by acetyl-CoA C-acetyltransferase: BA_3687, BA_4240, BA_5589; acetyl-CoA acyltransferase: BA_5248.
* 3-Sulfocatechol => 2-Hydroxymuconate. 3-Sulfocatechol + Oxygen + H2O <=> 2-Hydroxymuconate + Sulfite (R07795, EC 1.13.11.2). Catalysed by catechol 2,3-dioxygenase: BA_3587.
